Glycerolipid metabolism in Prochlorococcus marinus (strain AS9601)
Subsystem of Path2Models BMID000000140632, a genome-scale metabolic model of Prochlorococcus marinus (strain AS9601). It holds 12 reactions and 9 genes.
The model assigns no subsystems; reactions are grouped by the KEGG pathway of their KEGG reaction, so a group may be only a fragment of its pathway. Arrows are two-way because the pipeline did not curate directions.

- H(+) + 3-phospho-D-glycerate + ADP ⇌ D-glycerate + ATP in the intracellular. ATP:(R)-glycerate 3-phosphotransferase (EC 2.7.1.31), encoded by A9601_08991.
- H2O + UDP-alpha-D-6-sulfoquinovose ⇌ UDP-D-glucose(2-) + HSO(3)(-) in the intracellular. UDP-6-sulfo-6-deoxyglucose sulfohydrolase (EC 3.13.1.1), encoded by A9601_18741.
- H(+) + UDP + 3-D-Glucosyl-1,2-diacylglycerol ⇌ UDP-D-glucose(2-) + 1,2-diacyl-sn-glycerol in the intracellular. UDPglucose:1,2-diacylglycerol 3-D-glucosyltransferase (EC 2.4.1.157), encoded by A9601_18681.
- H2O + a triacylglycerol ⇌ H(+) + 1,2-diacyl-sn-glycerol + fatty acid anion in the intracellular. triacylglycerol acylhydrolase (EC 3.1.1.3, 3.1.1.34, 3.1.1.79), encoded by A9601_06481.
- H2O + 1,2-diacyl-sn-glycerol ⇌ H(+) + a monoacylglycerol + fatty acid anion in the intracellular. 1,2-diacyl-sn-glycerol acylhydrolase (EC 3.1.1.-, 3.1.1.3, 3.1.1.79), encoded by A9601_06481.
- H(+) + a 1,2-diacylglycerol-3-phosphate + ADP ⇌ ATP + 1,2-diacyl-sn-glycerol in the intracellular. ATP:1,2-diacylglycerol 3-phosphotransferase (EC 2.7.1.107), encoded by A9601_02011.
- 1,2-diacyl-sn-glycerol + phosphate ⇌ a 1,2-diacylglycerol-3-phosphate + H2O in the intracellular. 1,2-diacyl-sn-glycerol 3-phosphate phosphohydrolase (EC 3.1.3.4, 3.1.3.81), encoded by A9601_02011.
- a 1,2-diacylglycerol-3-phosphate + CoA ⇌ 1-acyl-sn-glycerol 3-phosphate + acyl-CoA in the intracellular. acyl-CoA:1-acyl-sn-glycerol-3-phosphate 2-O-acyltransferase (EC 2.3.1.51), encoded by A9601_01551.
- CoA + 1-acyl-sn-glycerol 3-phosphate ⇌ acyl-CoA + sn-glycerol 3-phosphate(2-) in the intracellular. acyl-CoA:sn-glycerol-3-phosphate 1-O-acyltransferase (EC 2.3.1.15), encoded by A9601_01521 or A9601_15271.
- CoA + a triacylglycerol ⇌ acyl-CoA + 1,2-diacyl-sn-glycerol in the intracellular. acyl-CoA:1,2-diacyl-sn-glycerol O-acyltransferase (EC 2.3.1.20), encoded by A9601_06481.
- H(+) + NADH(2-) + glycerone ⇌ NAD(+) + alditol in the intracellular. glycerol:NAD+ 2-oxidoreductase (EC 1.1.1.1, 1.1.1.14, 1.1.1.287, 1.1.1.6, 1.1.99.22), encoded by A9601_11931.
- H(+) + glycerone + NADPH ⇌ NADP(+) + alditol in the intracellular. glycerol:NADP+ 2-oxidoreductase (glycerone-forming) (EC 1.1.1.-, 1.1.1.156), encoded by A9601_11931.